One subsystem of AGORA2 Clostridium symbiosum WAL 14163, a genome-scale metabolic model of Clostridium symbiosum WAL 14163, version 2.01: 15 reactions and 19 genes.

reaction | equation | compartment | EC | gene rule | PMID
S-adenosylhomocysteine nucleosidase reversible | S-Adenosyl-L-homocysteine + H2O <-> Adenine + S-Ribosyl-L-homocysteine | cytosol | 3.2.2.9 | 742740.3.peg.2357 or 742740.3.peg.3989 | -
S-ribosylhomocysteine cleavage enzyme | S-Ribosyl-L-homocysteine -> 4,5-dihydroxy-2,3-pentanedione + L-homocysteine | cytosol | 4.4.1.21 | 742740.3.peg.733 | -
O-Acetyl-L-homoserine acetate-lyase | O-Acetyl-L-homoserine + Reduced thioredoxin + thiosulfate(2-) <-> Acetate + H+ + L-homocysteine + Sulfite + Oxidized thioredoxin | cytosol | 2.5.1.49 | 742740.3.peg.1511 | -
cysteine synthase (Thiosulfate) | O-Acetyl-L-serine + Reduced thioredoxin + thiosulfate(2-) <-> Acetate + L-cysteine + H+ + Sulfite + Oxidized thioredoxin | cytosol | 2.5.1.47 | 742740.3.peg.4029 or 742740.3.peg.4181 | -
L-methionine-S-oxide reductase, reversible | L-Methionine Sulfoxide + Reduced thioredoxin <-> H2O + L-methionine + Oxidized thioredoxin | cytosol | 1.8.4.13, 1.8.4.14 | 742740.3.peg.4556 | -
Methionine Adenosyltransferase | ATP + H2O + L-methionine -> S-Adenosyl-L-methionine + phosphate + Diphosphate | cytosol | 2.5.1.6 | 742740.3.peg.435 | -
Cystathionine Beta-Synthase | L-homocysteine + L-serine -> L-cystathionine + H2O | cytosol | 4.2.1.22 | 742740.3.4029_5.peg or 742740.3.4181_5.peg | -
cystathionine b-lyase | L-cystathionine + H2O -> L-homocysteine + Ammonium + Pyruvate | cytosol | 4.4.1.8 | 742740.3.4164_18.peg | -
Methionine Synthase | 5-Methyltetrahydrofolate + L-homocysteine -> H+ + L-methionine + 5,6,7,8-Tetrahydrofolate | cytosol | 2.1.1.13 | 742740.3.982.peg | -
O-acetylhomoserine (thiol)-lyase | O-Acetyl-L-homoserine + Hydrogen sulfide -> Acetate + H+ + L-homocysteine | cytosol | 2.5.1.49 | 742740.3.1511.peg | -
homoserine O-succinyltransferase | L-homoserine + Succinyl-CoA -> CoA + O-Succinyl-L-homoserine | cytosol | 2.3.1.46 | 742740.3.2966.peg | -
O-succinylhomoserine lyase (H2S), irreversible | Hydrogen sulfide + O-Succinyl-L-homoserine -> H+ + L-homocysteine + Succinate | cytosol | 4.2.99.9 | 742740.3.peg.1511 | -
Serine acetyltransferase (EC 2.3.1.30) | Acetyl-CoA + L-serine -> O-Acetyl-L-serine + CoA | cytosol | 2.3.1.30 | 742740.3.3601_3.peg or 742740.3.404_1.peg or 742740.3.4633_4.peg | -
cysteine synthase | O-Acetyl-L-serine + Hydrogen sulfide -> Acetate + L-cysteine + H+ | cytosol | 2.5.1.47 | 742740.3.4029_5.peg or 742740.3.4181_5.peg | -
L-Serine Ammonia-Lyase Ec:4.3.1.17 | L-serine -> Ammonium + Pyruvate | cytosol | 4.3.1.17 | 742740.3.peg.4414 and 742740.3.peg.4415 | -

Subsystem: Methionine and cysteine metabolism